One subsystem of iCN718 strain model 480119.5, a genome-scale metabolic model of Acinetobacter baumannii strain 480119.5: 14 reactions and 28 genes.

- (S)-3-Methyl-2-oxopentanoate + L-Glutamate ⇌ 2-Oxoglutarate + L-Isoleucine in the cytosol. Branched-chain-amino-acid transaminase, encoded by ABAYE0577.
- Butanoyl-CoA + Flavin adenine dinucleotide oxidized ⇌ 3-Methylbut-2-enoyl-CoA + Flavin adenine dinucleotide reduced in the cytosol. ACCDH, encoded by (ABAYE0476 or ABAYE2013) or ABAYE2288.
- 3-Hydroxyisovaleryl-CoA ⇌ 3-Methylbut-2-enoyl-CoA + H2O in the cytosol. HVE, no gene assigned.
- 3-Methylbut-2-enoyl-CoA + ATP C10H12N5O13P3 + Bicarbonate → 3-Methylglutaconyl-CoA + ADP C10H12N5O10P2 + Phosphate in the cytosol. MCTC_1, encoded by ABAYE3079.
- H+ + (S)-Methylmalonate semialdehyde + Nicotinamide adenine dinucleotide - reduced ⇌ S-3-hydroxyisobutyrate + Nicotinamide adenine dinucleotide in the cytosol. HACDH, encoded by ABAYE1411 or ABAYE2460 or ABAYE3470.
- S-3-hydroxyisobutyrate + Nicotinamide adenine dinucleotide → H+ + Malonate semialdehyde + Nicotinamide adenine dinucleotide - reduced in the cytosol. HIBUTD, encoded by ABAYE3767.
- (S)-Methylmalonate semialdehyde + Nicotinamide adenine dinucleotide → CO2 + Methylmalonate + Nicotinamide adenine dinucleotide - reduced in the cytosol. MADH, encoded by ABAYE1028 or ABAYE1460 or ABAYE2333 or ABAYE2837.
- Flavin adenine dinucleotide oxidized + Isobutyryl-CoA ⇌ 2-Methylprop-2-enoyl-CoA + Flavin adenine dinucleotide reduced in the cytosol. R02661, encoded by ABAYE0476 or ABAYE2013.
- 2-Methylprop-2-enoyl-CoA + H2O → (S)-3-Hydroxyisobutyryl-CoA in the cytosol. 3-hydroxyacyl-CoA dehydratase (3-hydroxyisobutyryl-CoA) (mitochondria) (EC 4.2.1.17), encoded by ABAYE0482 or ABAYE0915 or ABAYE2065 or ABAYE2290 or ABAYE2304 or ABAYE2311 or ABAYE2369 or ABAYE2370 or ABAYE2628 or ABAYE2852 or ABAYE3186 or ABAYE3763 or ABAYE3764.
- 2-Methylbutanoyl-CoA + Flavin adenine dinucleotide oxidized ⇌ Trans-2-Methylbut-2-enoyl-CoA + Flavin adenine dinucleotide reduced in the cytosol. 2-oxoisovalerate dehydrogenase (acylating; 3-methyl-2-oxopentanoate) (EC 1.3.99.3), encoded by ABAYE0476 or ABAYE2013.
- Trans-2-Methylbut-2-enoyl-CoA + H2O → (S)-3-Hydroxy-2-methylbutyryl-CoA in the cytosol. 2 Methylprop 2 enoyl CoA  2 Methylbut 2 enoyl CoA (EC 4.2.1.17), encoded by ABAYE0482 or ABAYE0915 or ABAYE2065 or ABAYE2290 or ABAYE2304 or ABAYE2311 or ABAYE2369 or ABAYE2370 or ABAYE2628 or ABAYE2852 or ABAYE3186 or ABAYE3763 or ABAYE3764.
- (S)-3-Hydroxy-2-methylbutyryl-CoA + Nicotinamide adenine dinucleotide ⇌ 2-Methyl-3-acetoacetyl-CoA + H+ + Nicotinamide adenine dinucleotide - reduced in the cytosol. 3 hydroxyacyl CoA dehydrogenase  2 Methylacetoacetyl CoA (EC 1.1.1.178, 1.1.1.35), encoded by ABAYE1411 or ABAYE2460 or ABAYE3470.
- 2-Methyl-3-acetoacetyl-CoA + Coenzyme A → Acetyl-CoA + Propanoyl-CoA in the cytosol. 2-Methylacetyl-CoA thiolase (EC 2.3.1.16, 2.3.1.9), encoded by ABAYE3471.
- L-Alanine + (S)-Methylmalonate semialdehyde ⇌ L-3-Aminoisobutanoate + Pyruvate in the cytosol. OOAP, encoded by ABAYE1295.

Genes: ABAYE0482, ABAYE0915, ABAYE2065, ABAYE2290, ABAYE2304, ABAYE2311, ABAYE2369, ABAYE2370, ABAYE2628, ABAYE2852, ABAYE3186, ABAYE3763, ABAYE3764, ABAYE1411, ABAYE2460, ABAYE3470, ABAYE0577, ABAYE3767, ABAYE0476, ABAYE2013, ABAYE2288, ABAYE1028, ABAYE1460, ABAYE2333, ABAYE2837, ABAYE3471, ABAYE1295, ABAYE3079

Subsystem: Valine, leucine and isoleucine degradation